One subsystem of AGORA2 Parabacteroides distasonis CL09T03C24, a genome-scale metabolic model of Parabacteroides distasonis CL09T03C24, version 2.01: 4 reactions and 11 genes.
Reactions are grouped by the subsystem they have in other AGORA2 strains.

reaction | equation | compartment | EC | gene rule | PMID
4 hydroxybenzoate carboxy lyase phenol forming | 4-hydroxybenzoate + H+ <=> CO2 + Phenol | cytoplasm | - | HMPREF1059_RS14045 | -
Aryl dialkyl phosphate hydrolase | Aryl dialkyl phosphate + H2O <=> Dialkyl phosphate + H+ + Phenol | cytoplasm | - | HMPREF1059_RS06005 or phnX [WP_005863985.1] | -
4-Nitrophenyl phosphate phosphohydrolase | 4-nitrophenyl phosphate(2-) + H2O => H+ + phosphate + 4-Hydroxynitrobenzene, p-Nitrophenol | cytoplasm | 3.1.3.1, 3.1.3.2, 3.1.3.41 | WP_034530552.1 or HMPREF1059_RS04410 or HMPREF1059_RS02125 or HMPREF1059_RS04400 or WP_005862711.1 or WP_005860025.1 or HMPREF1059_RS09865 | -
Dihydrophloroglucinol hydrolase | Dihydrophloroglucinol + H2O <=> 3-Hydroxy-5-oxohexanoate + H+ | cytoplasm | - | HMPREF1059_RS00970 | -

Genes: HMPREF1059_RS14045, WP_034530552.1, HMPREF1059_RS04410, HMPREF1059_RS02125, HMPREF1059_RS04400, WP_005862711.1, WP_005860025.1, HMPREF1059_RS09865, HMPREF1059_RS06005, phnX, HMPREF1059_RS00970

Subsystem: Aminobenzoate degradation